1314.999 (emmamglass/PATHGENN): Histidine metabolism
Organism: Streptococcus pyogenes
5 reactions and 6 genes.
The model file names no subsystems; reactions are grouped by the subsystem or pathway that their identifiers have in BiGG, VMH, KEGG or MetaCyc, so a group may be only a fragment of its pathway.
Gene identifiers with a prefix, such as spj:MGAS2096_Spy1803, appear to be sequence matches in KEGG and can belong to other species.

1. 4-imidazolone-5-propanoate amidohydrolase, EC 3.5.2.7
   4-Imidazolone-5-propanoate + H2O → N-Formimino-L-glutamate  (cytosol)
   Genes: spj:MGAS2096_Spy1803

2. 5-Formiminotetrahydrofolate:L-glutamate N-formiminotransferase, EC 2.1.2.5
   5-Formiminotetrahydrofolate + L-Glutamate ⇌ Tetrahydrofolate + N-Formimino-L-glutamate  (cytosol)
   Genes: acf:AciM339_1462 or sdg:SDE12394_10380

3. 4,5-Dihydro-4-oxo-5-imidazolepropanoate hydro-lyase, EC 4.2.1.49
   4-Imidazolone-5-propanoate ⇌ Urocanate + H2O  (cytosol)
   Genes: sph:MGAS10270_Spy1837

4. N-Formimino-L-glutamate formiminohydrolase, EC 3.5.3.8
   Formamide + L-Glutamate → N-Formimino-L-glutamate + H2O  (cytosol)
   Genes: spy:SPy_2090

5. L-Histidine Ammonia-Lyase (Urocanate-Forming), EC 4.3.1.3
   L-Histidine → Urocanate + NH3  (cytosol)
   Genes: sdq:SDSE167_2161